AGORA 1.03 Bifidobacterium longum longum ATCC 55813: Cell wall biosynthesis
Organism: Bifidobacterium longum longum ATCC 55813
28 reactions and 15 genes.

1. glucosamine-1-phosphate N-acetyltransferase (G1PACT), EC 2.3.1.157, 2.3.1.4
   Acetyl-CoA + D-Glucosamine 1-phosphate → N-Acetyl-D-glucosamine 1-phosphate + CoA + H+  (cytosol)
   Genes: 548480.3.peg.444

2. glutamine synthetase (uaaAgld) (GLNSP1), EC 6.3.1.2
   ATP + Ammonium + Undecaprenyl-diphospho-N-acetylmuramoyl-(N-acetylglucosamine)-L-alanyl-D-glutamyl-L-lysyl-D-alanyl-D-alanine → ADP + H+ + phosphate + Undecaprenyl-diphospho-N-acetylmuramoyl-(N-acetylglucosamine)-L-alanyl-D-glutaminyl-L-lysyl-D-alanyl-D-alanine  (cytosol)
   Genes: 548480.3.peg.1324 or 548480.3.peg.151

3. phosphoglucosamine mutase (PGAMT), EC 5.4.2.10
   D-Glucosamine 1-phosphate ⇌ D-Glucosamine 6-phosphate  (cytosol)
   Genes: 548480.3.peg.271

4. DTDP-4-Dehydrorhamnose 3, 5-Epimerase (TDPDRE), EC 5.1.3.13
   dTDP-4-dehydro-6-deoxy-alpha-D-glucose(2-) → dTDP-4-dehydro-6-deoxy-L-mannose(2-)  (cytosol)
   Genes: 548480.3.peg.1041

5. myristoyl-lipoteichoic acid synthesis (n=24), linked, N-acetylglucosamine substituted (TECA5S140)
   Myristoyllipoteichoic acid (n=24), linked, unsubstituted + 24 UDP-N-acetyl-alpha-D-glucosamine(2-) ⇌ 24 H+ + Myristoyllipoteichoic acid (n=24), linked, N-acetyl-D-glucosamine + 24 UDP  (cytosol)
   Genes: 548480.3.peg.729

6. palmitoyl-lipoteichoic acid synthesis (n=24), linked, N-acetylglucosamine substituted (TECA5S160)
   Palmitoyllipoteichoic acid (n=24), linked, unsubstituted + 24 UDP-N-acetyl-alpha-D-glucosamine(2-) ⇌ 24 H+ + Palmitoyllipoteichoic acid (n=24), linked, N-acetyl-D-glucosamine + 24 UDP  (cytosol)
   Genes: 548480.3.peg.729

7. stearoyl-lipoteichoic acid synthesis (n=24), linked, N-acetylglucosamine substituted (TECA5S180)
   Stearoyllipoteichoic acid (n=24), linked, unsubstituted + 24 UDP-N-acetyl-alpha-D-glucosamine(2-) ⇌ 24 H+ + Stearoyllipoteichoic acid (n=24), linked, N-acetyl-D-glucosamine + 24 UDP  (cytosol)
   Genes: 548480.3.peg.729

8. anteisopentadecanoyl-lipoteichoic acid synthesis (n=24), linked, N-acetylglucosamine substituted (TECA5SAI15)
   Anteisopentadecanoyllipoteichoic acid (n=24), linked, unsubstituted + 24 UDP-N-acetyl-alpha-D-glucosamine(2-) ⇌ Anteisopentadecanoyllipoteichoic acid (n=24), linked, N-acetyl-D-glucosamine + 24 H+ + 24 UDP  (cytosol)
   Genes: 548480.3.peg.729

9. anteisoheptadecanoyl-lipoteichoic acid synthesis (n=24), linked, N-acetylglucosamine substituted (TECA5SAI17)
   Anteisoheptadecanoyllipoteichoic acid (n=24), linked, unsubstituted + 24 UDP-N-acetyl-alpha-D-glucosamine(2-) ⇌ Anteisoheptadecanoyllipoteichoic acid (n=24), linked, N-acetyl-D-glucosamine + 24 H+ + 24 UDP  (cytosol)
   Genes: 548480.3.peg.729

10. isotetradecanoyl-lipoteichoic acid synthesis (n=24), linked, N-acetylglucosamine substituted (TECA5SI14)
   Isotetradecanoyllipoteichoic acid (n=24), linked, unsubstituted + 24 UDP-N-acetyl-alpha-D-glucosamine(2-) ⇌ 24 H+ + Isotetradecanoyllipoteichoic acid (n=24), linked, N-acetyl-D-glucosamine + 24 UDP  (cytosol)
   Genes: 548480.3.peg.729

11. isopentadecanoyl-lipoteichoic acid synthesis (n=24), linked, N-acetylglucosamine substituted (TECA5SI15)
   Isopentadecanoyllipoteichoic acid (n=24), linked, unsubstituted + 24 UDP-N-acetyl-alpha-D-glucosamine(2-) ⇌ 24 H+ + Isopentadecanoyllipoteichoic acid (n=24), linked, N-acetyl-D-glucosamine + 24 UDP  (cytosol)
   Genes: 548480.3.peg.729

12. isohexadecanoyl-lipoteichoic acid synthesis (n=24), linked, N-acetylglucosamine substituted (TECA5SI16)
   Isohexadecanoyllipoteichoic acid (n=24), linked, unsubstituted + 24 UDP-N-acetyl-alpha-D-glucosamine(2-) ⇌ 24 H+ + Isohexadecanoyllipoteichoic acid (n=24), linked, N-acetyl-D-glucosamine + 24 UDP  (cytosol)
   Genes: 548480.3.peg.729

13. isoheptadecanoyl-lipoteichoic acid synthesis (n=24), linked, N-acetylglucosamine substituted (TECA5SI17)
   Isoheptadecanoyllipoteichoic acid (n=24), linked, unsubstituted + 24 UDP-N-acetyl-alpha-D-glucosamine(2-) ⇌ 24 H+ + Isoheptadecanoyllipoteichoic acid (n=24), linked, N-acetyl-D-glucosamine + 24 UDP  (cytosol)
   Genes: 548480.3.peg.729

14. UDP-N-acetylenolpyruvoylglucosamine reductase (UAPGR), EC 1.3.1.98
   H+ + NADPH + UDP-N-acetyl-3-O-(1-carboxyvinyl)-D-glucosamine → NADP+ + UDP-N-acetylmuramate  (cytosol)
   Genes: 548480.3.peg.564

15. UDP-N-acetylmuramoyl-L-alanine synthetase (UAMAS), EC 6.3.2.8
   L-alanine + ATP + UDP-N-acetylmuramate → ADP + H+ + phosphate + UDP-N-acetylmuramoyl-L-alanine  (cytosol)
   Genes: 548480.3.peg.1348

16. UDP-N-acetylmuramoyl-L-alanyl-D-glutamate synthetase (UAMAGS), EC 6.3.2.9
   ATP + D-Glutamate + UDP-N-acetylmuramoyl-L-alanine → ADP + H+ + phosphate + UDP-N-acetylmuramoyl-L-alanyl-D-glutamate  (cytosol)
   Genes: 548480.3.peg.1345

17. UDP-N-acetylmuramoyl-L-alanyl-D-glutamyl-meso-2,6-diaminopimelate synthetase (UAAGDS), EC 6.3.2.13
   meso-2,6-Diaminoheptanedioate + ATP + UDP-N-acetylmuramoyl-L-alanyl-D-glutamate → ADP + H+ + phosphate + UDP-N-acetylmuramoyl-L-alanyl-D-gamma-glutamyl-meso-2,6-diaminopimelate  (cytosol)
   Genes: 548480.3.peg.1342

18. UDP-N-acetylmuramoyl-L-alanyl-D-glutamyl-meso-2,6-diaminopimeloyl-D-alanyl-D-alanine synthetase (UGMDDS), EC 6.3.2.10
   D-Alanyl-D-alanine + ATP + UDP-N-acetylmuramoyl-L-alanyl-D-gamma-glutamyl-meso-2,6-diaminopimelate → ADP + H+ + phosphate + UDP-N-acetylmuramoyl-L-alanyl-D-glutamyl-meso-2,6-diaminopimeloyl-D-alanyl-D-alanine  (cytosol)
   Genes: 548480.3.peg.1343

19. phospho-N-acetylmuramoyl-pentapeptide-transferase (meso-2,6-diaminopimelate) (PAPPT3), EC 2.7.8.13
   Undecaprenyl phosphate + UDP-N-acetylmuramoyl-L-alanyl-D-glutamyl-meso-2,6-diaminopimeloyl-D-alanyl-D-alanine → Undecaprenyl-diphospho-N-acetylmuramoyl-L-alanyl-D-glutamyl-meso-2,6-diaminopimeloyl-D-alanyl-D-alanine + UMP  (cytosol)
   Genes: 548480.3.peg.1344

20. UDP-N-acetylglucosamine-N-acetylmuramyl-(pentapeptide)pyrophosphoryl-undecaprenol N-acetylglucosamine transferase (UAGPT3), EC 2.4.1.227
   UDP-N-acetyl-alpha-D-glucosamine(2-) + Undecaprenyl-diphospho-N-acetylmuramoyl-L-alanyl-D-glutamyl-meso-2,6-diaminopimeloyl-D-alanyl-D-alanine → H+ + Undecaprenyl-diphospho-N-acetylmuramoyl-(N-acetylglucosamine)-L-ala-D-glu-meso-2,6-diaminopimeloyl-D-ala-D-ala + UDP  (cytosol)
   Genes: 548480.3.peg.1347

21. glutamine synthetase (uaagmda) (GLNSP3), EC 6.3.1.2
   ATP + Ammonium + Undecaprenyl-diphospho-N-acetylmuramoyl-(N-acetylglucosamine)-L-ala-D-glu-meso-2,6-diaminopimeloyl-D-ala-D-ala → ADP + H+ + phosphate + Undecaprenyl-diphospho-N-acetylmuramoyl-(N-acetylglucosamine)-L-alanyl-D-glutaminyl-meso-2,6-diaminopimeloyl-D-alanyl-D-alanine  (cytosol)
   Genes: 548480.3.peg.1324 or 548480.3.peg.151

22. Peptidoglycan subunit synthesis (PEPGLY)
   Peptidoglycan polymer (n-1 subunits) + H+ + Undecaprenyl-diphospho-N-acetylmuramoyl-(N-acetylglucosamine)-L-ala-D-glu-meso-2,6-diaminopimeloyl-D-ala-D-ala → Peptidoglycan polymer (n subunits) + CO2 + Undecaprenyl diphosphate  (cytosol)
   Genes: 548480.3.peg.1686

23. undecaprenyl-diphosphatase (UDCPDP)
   H2O + Undecaprenyl diphosphate → H+ + phosphate + Undecaprenyl phosphate  (cytosol)
   Genes: 548480.3.peg.1202

24. UDP-N-acetylglucosamine:undecaprenylphosphate N-acetylglucosamine -1-phosphate transferase (ACGAMT)
   UDP-N-acetyl-alpha-D-glucosamine(2-) + Undecaprenyl phosphate → UMP + Undecaprenyl diphospho N-acetyl-glucosamine  (cytosol)
   Genes: 548480.3.peg.729

25. phospho-N-acetylmuramoyl-pentapeptide-transferase (gamma-glutamate) (PAPPT2), EC 2.7.8.13
   UDP-N-acetylmuramoyl-L-alanyl-gamma-D-glutamyl-L-lysyl-D-alanyl-D-alanine + Undecaprenyl phosphate → Undecaprenyl-diphospho-N-acetylmuramoyl-L-alanyl-gamma-D-glutamyl-L-lysyl-D-alanyl-D-alanine + UMP  (cytosol)
   Genes: 548480.3.peg.1344

26. UDP-N-acetylglucosamine-N-acetylmuramyl-(pentapeptide)pyrophosphoryl-undecaprenol N-acetylglucosamine transferase (UAGPT2), EC 2.4.1.227
   Undecaprenyl-diphospho-N-acetylmuramoyl-L-alanyl-gamma-D-glutamyl-L-lysyl-D-alanyl-D-alanine + UDP-N-acetyl-alpha-D-glucosamine(2-) → H+ + Undecaprenyl-diphospho-N-acetylmuramoyl-(N-acetylglucosamine)-L-alanyl-gamma-D-glutamyl-L-lysyl-D-alanyl-D-alanine + UDP  (cytosol)
   Genes: 548480.3.peg.1347

27. glutamine synthetase (uaaGgla) (GLNSP2), EC 6.3.1.2, 6.3.5.-
   ATP + Ammonium + Undecaprenyl-diphospho-N-acetylmuramoyl-(N-acetylglucosamine)-L-alanyl-gamma-D-glutamyl-L-lysyl-D-alanyl-D-alanine → ADP + H+ + phosphate + Undecaprenyl-diphospho-N-acetylmuramoyl-(N-acetylglucosamine)-L-alanyl-D-isoglutaminyl-L-lysyl-D-alanyl-D-alanine  (cytosol)
   Genes: 548480.3.peg.1324 or 548480.3.peg.151

28. Undecaprenyl diphosphate synthase (UDCPDPS), EC 2.5.1, 2.5.1.31, 2.5.1.
   Farnesyl diphosphate + 8 Isopentenyl diphosphate → 8 Diphosphate + Undecaprenyl diphosphate  (cytosol)